Fluorobenzoate degradation in Bacillus cereus VDM053
Subsystem of AGORA2 Bacillus cereus VDM053, a genome-scale metabolic model of Bacillus cereus VDM053, version 2.01. It holds 3 reactions and 1 gene.

reaction | equation | compartment | EC | gene rule | PMID
3-fluorocyclohexadiene-cis,cis-1,2-diol-1-carboxylate:NAD+oxidoreductase (decarboxylating) | 3-Fluorocyclohexadiene-cis,cis-1,2-diol-1-carboxylate + Nicotinamide adenine dinucleotide -> 3-Fluorocatechol + Carbon dioxide + Nicotinamide adenine dinucleotide - reduced | cytosol | - | WP_016129371.1 | -
4-fluorocyclohexadiene-cis,cis-1,2-diol-1-carboxylate:NAD+oxidoreductase (decarboxylating) | 4-Fluorocyclohexadiene-cis,cis-1,2-diol-1-carboxylate + Nicotinamide adenine dinucleotide <-> 4-Fluorocatechol + Carbon dioxide + Nicotinamide adenine dinucleotide - reduced | cytosol | - | WP_016129371.1 | -
5-Fluorocyclohexadiene-cis,cis-1,2-diol-1-carboxylate:NAD+oxidoreductase (decarboxylating) | 5-Fluorocyclohexadiene-cis,cis-1,2-diol-1-carboxylate + Nicotinamide adenine dinucleotide <-> 4-Fluorocatechol + Carbon dioxide + Nicotinamide adenine dinucleotide - reduced | cytosol | - | WP_016129371.1 | -